Organism: Saccharomyces cerevisiae
Category: Metabolic

Description
The biosynthesis of cardiolipin (CL) begins in the endoplasmic reticulum. Glycerone phosphate interacts with an NADPH resulting in the release of NADP and glycerol 3-phosphate. Glycerol 3-phosphate reacts with glycerol-3-phosphate O-acyltransferase resulting in the release of 1-acyl-sn-glycerol 3-phosphate (lysophosphatidic acid or LysoPA). The resulting compound reacts with an acyl-CoA via lysophosphatidate acyltransferase, resulting in the release of a phosphatidic acid (PA or 1,2-diacyl-sn-glycerol 3-phosphate). Phosphatidic acid is transported to the mitochondrial outer membrane. Once in, it gets transported into the mitochondrial inner membrane. The phosphatidic acid reacts with cytidine triphosphate through a phosphatidate cytidyltransferase resulting in the release of a CDP-diacylglycerol (CDP-DG). The resulting compound reacts with a glycerol 3-phosphate through a CDP-diacylglycerol-glycerol-3-phosphate 3-phosphatidyltransferase resulting in the release of cytidine monophosphate and phosphatidylglycerophosphate (PGP). PGP reacts with phosphatidylglycerophosphatase GEP4 resulting in the release of phosphatidylglycerol (PG). PG reacts with a CDP-DG through a cardiolipin synthase resulting in the release of CL and cytidine monophosphate. Cardiolipin remodelling begins with the removal of an acyl chain to form 1-monolysocardiolipin (1-MLCL) via the lipase Cld1p. This is followed by the enzyme Taz1p transferring an acyl chain from a phospholipid (e.g. phosphatidylcholine) to reform cardiolipin.

Reactions and transport
1. Hydrogen Ion + Glycerone phosphate + NADPH => NADP + Glycerol 3-phosphate
2. (2E)-Hexadecenoyl-CoA + Glycerol 3-phosphate => Coenzyme A + 1-palmitoylglycerol 3-phosphate; catalyst: Glycerol-3-phosphate O-acyltransferase (GPT2, SCT1)
3. Palmityl-CoA + 1-palmitoylglycerol 3-phosphate => Coenzyme A + PA(14:0/14:0); catalyst: oleoyl-CoA: lysophosphatidate acyltransferase (LOA1, ALE1, TGL4, SLC1, TGL5)
4. Transport: PA(14:0/14:0) [Mitochondrial Outer Membrane] => PA(14:0/14:0) [Inner Membrane]; transporter: Ups1/Mdm35p heterodimer (UPS1, MDM35)
5. Transport: PA(14:0/14:0) [Endoplasmic Reticulum] => PA(14:0/14:0) [Mitochondrial Outer Membrane]; transporter: ERMES COMPLEX (MMM1, MDM12, MDM10, MDM34)
6. PA(14:0/14:0) + Cytidine triphosphate + Hydrogen Ion => CDP-DG(14:0/14:0) + Pyrophosphate; catalyst: Phosphatidate cytidylyltransferase (CDS1, TAM41); EC 2.7.7.41
7. CDP-DG(14:0/14:0) + Glycerol 3-phosphate => Cytidine monophosphate + Hydrogen Ion + PGP(14:0/14:0); catalyst: CDP-diacylglycerol--glycerol-3-phosphate 3-phosphatidyltransferase (PGS1); EC 2.7.8.5
8. Water + PGP(14:0/14:0) => PG(14:0/14:0) + Phosphate; catalyst: Phosphatidylglycerophosphatase GEP4, mitochondrial (GEP4); EC 3.1.3.27
9. CDP-DG(15:0/27:1(11Z)) + PG(14:0/14:0) => Cytidine monophosphate + Hydrogen Ion + CL(14:0/14:0/15:0/27:1(11Z)); catalyst: Cardiolipin synthase (CMP-forming) (CRD1); EC 2.7.8.41
10. CL(14:0/14:0/15:0/27:1(11Z)) => CL(14:0/14:0/15:0/27:1(11Z)) (the change is not specified)
11. CL(14:0/14:0/15:0/27:1(11Z)) => 1-MLCL(0:0/14:0/14:0/15:0); catalyst: lipase Cldp1 (CENPK1137D_3078)
12. 1-MLCL(0:0/14:0/14:0/15:0) => 2-MLCL(14:0/14:0/15:0/0:0)
13. 2-MLCL(14:0/14:0/15:0/0:0) => 2-MLCL(14:0/14:0/15:0/0:0) (the change is not specified)
14. 2-MLCL(14:0/14:0/15:0/0:0) => CL(14:0/14:0/15:0/27:1(11Z)); catalyst: transacylase Taz1p (CENPK1137D_1833)

Proteins
Glycerol-3-phosphate O-acyltransferase 2 (GPT2, P36148); Glycerol-3-phosphate O-acyltransferase 1 (SCT1, P32784); acyl-CoA:lyso-phospholipid acyltransferase (ALE1, Q08548); Probable 1-acyl-sn-glycerol-3-phosphate acyltransferase (SLC1, P33333); Lipase 4 (TGL4, P36165); Lysophosphatidic acid:oleoyl-CoA acyltransferase 1 (LOA1, Q06508); Lipase 5 (TGL5, Q12043); CDP-diacylglycerol--glycerol-3-phosphate 3-phosphatidyltransferase (PGS1, P25578); Phosphatidate cytidylyltransferase, mitochondrial (TAM41, P53230); Phosphatidylglycerophosphatase GEP4, mitochondrial (GEP4, P38812); Protein UPS1, mitochondrial (UPS1, Q05776); Mitochondrial distribution and morphology protein 34 (MDM34, P53083); Phosphatidate cytidylyltransferase (CDS1, P38221); Mitochondrial distribution and morphology protein 35 (MDM35, O60200); Maintenance of mitochondrial morphology protein 1 (MMM1, P41800); Mitochondrial distribution and morphology protein 10 (MDM10, P18409); Mitochondrial distribution and morphology protein 12 (MDM12, Q92328); Cardiolipin synthase (CMP-forming) (CRD1, Q07560); lipase Cldp1 (CENPK1137D_3078, N1P9W4); transacylase Taz1p (CENPK1137D_1833, N1NWI7)

Metabolites
(2E)-Hexadecenoyl-CoA; 1-MLCL(0:0/14:0/14:0/15:0); 1-palmitoylglycerol 3-phosphate; 2-MLCL(14:0/14:0/15:0/0:0); CDP-DG(14:0/14:0); CDP-DG(15:0/27:1(11Z)); CL(14:0/14:0/15:0/27:1(11Z)); Coenzyme A; Cytidine monophosphate; Cytidine triphosphate; Glycerol 3-phosphate; Glycerone phosphate; Hydrogen Ion; NADP; NADPH; PA(14:0/14:0); PG(14:0/14:0); PGP(14:0/14:0); Palmityl-CoA; Phosphate; Pyrophosphate; Water

Pathway: Cardiolipin Biosynthesis CL(14:0/14:0/15:0/27:1(11Z)) (SMP0007275, PW008133)